Cardiolipin Biosynthesis CL(14:0/18:3(6Z,9Z,12Z)/20:4(5Z,8Z,11Z,14Z)/20:4(8Z,11Z,14Z,17Z)) (SMP0083266, PW084284)

Organism: Caenorhabditis elegans
Category: Metabolic

Summary:
Cardiolipin (CL) is an important component of the inner mitochondrial membrane where it constitutes about 20% of the total lipid composition. It is essential for the optimal function of numerous enzymes that are involved in mitochondrial energy metabolism (Wikipedia). Cardiolipin biosynthesis occurs mainly in the mitochondria, but there also exists an alternative synthesis route for CDP-diacylglycerol that takes place in the endoplasmic reticulum. This second route may supplement this pathway. All membrane-localized enzymes are coloured dark green in the image. First, dihydroxyacetone phosphate (or glycerone phosphate) from glycolysis is used by the cytosolic enzyme glycerol-3-phosphate dehydrogenase [NAD(+)] to synthesize sn-glycerol 3-phosphate. Second, the mitochondrial outer membrane enzyme glycerol-3-phosphate acyltransferase esterifies an acyl-group to the sn-1 position of sn-glycerol 3-phosphate to form 1-acyl-sn-glycerol 3-phosphate (lysophosphatidic acid or LPA). Third, the enzyme 1-acyl-sn-glycerol-3-phosphate acyltransferase converts LPA into phosphatidic acid (PA or 1,2-diacyl-sn-glycerol 3-phosphate) by esterifying an acyl-group to the sn-2 position of the glycerol backbone. PA is then transferred to the inner mitochondrial membrane to continue cardiolipin synthesis. Fourth, magnesium-dependent phosphatidate cytidylyltransferase catalyzes the conversion of PA into CDP-diacylglycerol. Fifth, CDP-diacylglycerol--glycerol-3-phosphate 3-phosphatidyltransferase synthesizes phosphatidylglycerophosphate (PGP). Sixth, phosphatidylglycerophosphatase and protein-tyrosine phosphatase dephosphorylates PGP to form phosphatidylglycerol (PG). Last, cardiolipin synthase catalyzes the synthesis of cardiolipin by transferring a phosphatidyl group from a second CDP-diacylglycerol to PG.

Steps:
1. NADH + Dihydroxyacetone phosphate + Hydrogen Ion => NAD + Glycerol 3-phosphate; enzyme: Glycerol-3-phosphate dehydrogenase [NAD(+)], cytoplasmic (gpdh-2)
2. Tetradecanoyl-CoA + Glycerol 3-phosphate => Coenzyme A + LPA(14:0/0:0); enzyme: Probable glycerol-3-phosphate acyltransferase, mitochondrial (acl-6)
3. LPA(14:0/0:0) + gamma-Linolenoyl-CoA => Coenzyme A + PA(14:0/18:3(6Z,9Z,12Z)); enzyme: Putative 1-acyl-sn-glycerol-3-phosphate acyltransferase acl-1 (acl-1)
4. Transport: PA(14:0/18:3(6Z,9Z,12Z)) [Mitochondrial Outer Membrane] => PA(14:0/18:3(6Z,9Z,12Z)) [Mitochondrial Inner Membrane]
5. Cytidine triphosphate + PA(14:0/18:3(6Z,9Z,12Z)) => CDP-DG(14:0/18:3(6Z,9Z,12Z)) + Pyrophosphate; enzyme: Phosphatidate cytidylyltransferase (cdgs-1); EC 2.7.7.41
6. CDP-DG(14:0/18:3(6Z,9Z,12Z)) + Glycerol 3-phosphate => Cytidine monophosphate + PGP(14:0/18:3(6Z,9Z,12Z)); enzyme: CDP-diacylglycerol--glycerol-3-phosphate 3-phosphatidyltransferase (pgs-1); EC 2.7.8.5
7. PGP(14:0/18:3(6Z,9Z,12Z)) + Water => PG(14:0/18:3(6Z,9Z,12Z)) + Phosphate; enzyme: Uncharacterized protein (F13D11.3)
8. PG(14:0/18:3(6Z,9Z,12Z)) + CDP-DG(20:4(5Z,8Z,11Z,14Z)/20:4(8Z,11Z,14Z,17Z)) => Cytidine monophosphate + CL(14:0/18:3(6Z,9Z,12Z)/20:4(5Z,8Z,11Z,14Z)/20:4(8Z,11Z,14Z,17Z)); enzyme: Probable cardiolipin synthase (CMP-forming) (crls-1)

Linked pathways:
Glycolysis via Dihydroxyacetone phosphate

Proteins:
Probable glycerol-3-phosphate dehydrogenase 2 (gpdh-2, P34517); Probable cardiolipin synthase (CMP-forming) (crls-1, O01916); Uncharacterized protein (F13D11.3, Q19388); CDP-diacylglycerol--glycerol-3-phosphate 3-phosphatidyltransferase (pgs-1, Q9BL79); Phosphatidate cytidylyltransferase (cdgs-1, P53439); Putative 1-acyl-sn-glycerol-3-phosphate acyltransferase acl-1 (acl-1, Q93841); Probable glycerol-3-phosphate acyltransferase, mitochondrial (acl-6, Q22949)

Metabolites:
CDP-DG(14:0/18:3(6Z,9Z,12Z)); CDP-DG(20:4(5Z,8Z,11Z,14Z)/20:4(8Z,11Z,14Z,17Z)); CL(14:0/18:3(6Z,9Z,12Z)/20:4(5Z,8Z,11Z,14Z)/20:4(8Z,11Z,14Z,17Z)); Coenzyme A; Cytidine monophosphate; Cytidine triphosphate; Dihydroxyacetone phosphate; Glycerol 3-phosphate; Hydrogen Ion; LPA(14:0/0:0); NAD; NADH; PA(14:0/18:3(6Z,9Z,12Z)); PG(14:0/18:3(6Z,9Z,12Z)); PGP(14:0/18:3(6Z,9Z,12Z)); Phosphate; Pyrophosphate; Tetradecanoyl-CoA; Water; gamma-Linolenoyl-CoA

References:
PMID 22409430, PMID 28978773, PMID 26121959